KBase model GCF_000015285.1: Methane metabolism
Organism: Psychromonas ingrahamii 37
3 reactions and 6 genes.
The model file names no subsystems; reactions are grouped by the subsystem or pathway that their identifiers have in BiGG, VMH, KEGG or MetaCyc, so a group may be only a fragment of its pathway.

- ATP + D-fructose-6-phosphate <=> ADP + H+ + D-fructose-1,6-bisphosphate in the cytosol. ATP:D-fructose-6-phosphate 1-phosphotransferase (EC 2.7.1.11), encoded by PING_RS03130 and PING_RS06980.
- H2O + D-fructose-1,6-bisphosphate => Phosphate + D-fructose-6-phosphate in the cytosol. D-Fructose-1,6-bisphosphate 1-phosphohydrolase (EC 3.1.3.11), encoded by PING_RS18660 or PING_RS18360.
- D-fructose-1,6-bisphosphate <=> Glycerone-phosphate + Glyceraldehyde3-phosphate in the cytosol. D-fructose-1,6-bisphosphate D-glyceraldehyde-3-phosphate-lyase (glycerone-phosphate-forming) (EC 4.1.2.13), encoded by PING_RS01975 or PING_RS13855.

Genes: PING_RS03130, PING_RS06980, PING_RS18660, PING_RS18360, PING_RS01975, PING_RS13855